One subsystem of modelColonErrors (franciscozorrilla/Chalmers-iGEM2018), a genome-scale metabolic model of an organism or community that the file does not name: 13 reactions.

reaction | equation | compartment | EC | gene rule | PMID
HMR_4130 | ATP + galactose -> ADP + alpha-D-galactose-1-phosphate | cytosol | 2.7.1.6 | - | -
HMR_4131 | glucose-1-phosphate + UDP-galactose <-> alpha-D-galactose-1-phosphate + UDP-glucose | cytosol | 2.7.7.12 | - | -
HMR_8767 | alpha-D-galactose-1-phosphate + UTP -> PPi + UDP-galactose | cytosol | 2.7.7.12 | - | -
HMR_4128 | UDP-galactose <-> UDP-glucose | cytosol | 5.1.3.2 | - | -
HMR_4132 | galactose-1-phosphate + UDP-glucose -> glucose-1-phosphate + UDP-galactose | cytosol | 2.7.7.12 | - | -
HMR_3944 | glucose-1-phosphate + UTP -> PPi + UDP-glucose | cytosol | 2.7.7.9 | - | -
HMR_4303 | H2O + sucrose -> fructose + glucose | extracellular | 3.2.1.10, 3.2.1.20, 3.2.1.48 | - | -
HMR_4414 | ATP + galactose -> ADP + galactose-1-phosphate | cytosol | 2.7.1.6 | - | -
HMR_4415 | H2O + lactose -> galactose + glucose | extracellular | 3.2.1.23, 3.2.1.108 | - | -
HMR_4416 | galactosylglycerol + H2O -> galactose + glycerol | extracellular | 3.2.1.22, 3.2.1.23 | - | -
HMR_7674 | glucose + UDP-galactose -> lactose + UDP | Golgi apparatus | 2.4.1.22 | - | -
Ketohexokinase | ATP + D-tagatose -> ADP + D-tagatose-6-phosphate | cytosol | 2.7.1.3 | - | -
Fructose-Bisphosphate Aldolase | D-tagatose-6-phosphate <-> DHAP + glyceraldehyde | cytosol | 4.1.2.13 | - | -

Subsystem: Galactose metabolism